One subsystem of Published model iMM1415, a genome-scale metabolic model of Mus musculus: 8 reactions and 3 genes.
The model file names no subsystems; reactions are grouped by the subsystem or pathway that their identifiers have in BiGG, VMH, KEGG or MetaCyc, so a group may be only a fragment of its pathway.

1. Itaconate--CoA ligase (GDP-forming), mitochondrial, EC 6.2.1.4
   Coenzyme A + GTP C10H12N5O14P3 + Itaconate C5H4O4 <-> GDP C10H12N5O11P2 + Itaconyl CoA C26H35N7O19P3S + Phosphate  (mitochondria)
   Genes: Suclg1 and Suclg2

2. L-Citramalyl-CoA hydro-lyase, mitochondrial, EC 4.2.1.56
   H2O + Itaconyl CoA C26H35N7O19P3S <-> L-Citramalyl-CoA  (mitochondria)

3. L-Citramalyl-CoA pyruvate-lyase, EC 4.1.3.25
   L-Citramalyl-CoA -> Acetyl-CoA + Pyruvate  (mitochondria)

4. Methylglutaconase, mitochondrial
   L-Citramalyl-CoA <-> H2O + Mesaconyl-CoA  (mitochondria)

5. Mesaconate--CoA ligase (ADP-forming), mitochondrial
   ATP C10H12N5O13P3 + Coenzyme A + Mesaconate;(E)-2-Methyl-2-butenedioic acid <-> ADP C10H12N5O10P2 + Mesaconyl-CoA + Phosphate  (mitochondria)
   Genes: Suclg1 and Sucla2

6. Mesaconate--CoA ligase (GDP-forming)
   Coenzyme A + GTP C10H12N5O14P3 + Mesaconate;(E)-2-Methyl-2-butenedioic acid <-> GDP C10H12N5O11P2 + Mesaconyl-CoA + Phosphate  (mitochondria)
   Genes: Suclg1 and Suclg2

7. Mesaconyl-CoA pyruvate-lyase
   H2O + Mesaconyl-CoA -> Acetyl-CoA + Pyruvate  (mitochondria)

8. Itaconate  CoA ligase  ADP forming   mitochondrial, EC 6.2.1.5
   ATP C10H12N5O13P3 + Coenzyme A + Itaconate C5H4O4 <-> ADP C10H12N5O10P2 + Itaconyl CoA C26H35N7O19P3S + Phosphate  (mitochondria)
   Genes: Suclg1 and Sucla2

Genes: Suclg1, Suclg2, Sucla2

Subsystem: C5-Branched dibasic acid metabolism